One subsystem of Bacteria_sp_5 (MetabioinfomicsLab/Sanguineti_2025_code), a genome-scale metabolic model of an organism or community that the file does not name: 9 reactions and 4 genes.

1. D-glucosamine-6-phosphate aminohydrolase (ketol isomerizing), EC 3.5.99.6, 5.3.1.10
   H2O + D-Glucosamine phosphate → NH3 + D-fructose-6-phosphate  (cytosol)
   Genes: mca_mca_bin_89263_contig_160376_217_966

2. 2-dehydro-3-deoxy-D-galactonate-6-phosphate D-glyceraldehyde-3-phosphate-lyase (pyruvate-forming), EC 4.1.2.14
   2-Dehydro-3-deoxy-D-galactonate 6-phosphate ⇌ Pyruvate + Glyceraldehyde3-phosphate  (cytosol)
   Genes: mca_mca_bin_89263_contig_114312_2_949 or mca_mca_bin_89263_contig_116755_739_1896

3. 2-dehydro-3-deoxy-D-gluconate-6-phosphate D-glyceraldehyde-3-phosphate-lyase, EC 4.1.2.14
   2-Keto-3-deoxy-6-phosphogluconate ⇌ Pyruvate + Glyceraldehyde3-phosphate  (cytosol)
   Genes: mca_mca_bin_89263_contig_114312_2_949

4. D-4-Hydroxy-2-oxoglutarate glyoxylate-lyase, EC 4.1.2.14
   (2R)-2-hydroxy-4-oxopentanedioate ⇌ Pyruvate + Glyoxalate  (cytosol)
   Genes: mca_mca_bin_89263_contig_114312_2_949

5. D-fructose-1,6-bisphosphate D-glyceraldehyde-3-phosphate-lyase (glycerone-phosphate-forming), EC 4.1.2.13, 4.1.2.7
   D-fructose-1,6-bisphosphate ⇌ Glyceraldehyde3-phosphate + Glycerone-phosphate  (cytosol)
   Genes: mca_mca_bin_89263_contig_86435_468_1517

6. Sedoheptulose 1,7-bisphosphate D-glyceraldehyde-3-phosphate-lyase, EC 4.1.2.13, 4.1.2.7
   Sedoheptulose 1,7-bisphosphate ⇌ Glycerone-phosphate + D-Erythrose4-phosphate  (cytosol)
   Genes: mca_mca_bin_89263_contig_86435_468_1517

7. D-Fructose 1-phosphate D-glyceraldehyde-3-phosphate-lyase, EC 4.1.2.13, 4.1.2.7
   D-fructose-1-phosphate ⇌ Glycerone-phosphate + D-Glyceraldehyde  (cytosol)
   Genes: mca_mca_bin_89263_contig_86435_468_1517

8. beta-D-fructose-1,6-bisphosphate D-glyceraldehyde-3-phosphate-lyase (glycerone-phosphate-forming), EC 4.1.2.13, 4.1.2.7
   1,6-di-O-phosphonato-beta-D-fructofuranose ⇌ Glyceraldehyde3-phosphate + Glycerone-phosphate  (cytosol)
   Genes: mca_mca_bin_89263_contig_86435_468_1517

9. D-glucosamine-6-phosphate aminohydrolase (ketol isomerizing), EC 3.5.99.6, 5.3.1.10
   H2O + D-Glucosamine phosphate → NH3 + 6-O-phosphonato-beta-D-fructofuranose  (cytosol)
   Genes: mca_mca_bin_89263_contig_160376_217_966

Subsystem: seed.pwy117